bin.107 (ParkinsonLab/Chicken_microbiome): 3-chlorotoluene degradation II
Organism: an organism or community that the file does not name
6 reactions and 1 gene.
The model file names no subsystems; reactions are grouped by the subsystem or pathway that their identifiers have in BiGG, VMH, KEGG or MetaCyc, so a group may be only a fragment of its pathway.

- H2O + NAD + p-Hydroxybenzaldehyde ⇌ 2 H+ + NADH + 4-Hydroxybenzoate in the cytosol. 4-hydroxybenzaldehyde:NAD+ oxidoreductase (EC 1.2.1.28), encoded by k141_710152_2822_1512. KEGG R01293; MetaNetX MNXR105209.
- H2O + NAD + Benzaldehyde ⇌ 2 H+ + NADH + Benzoate in the cytosol. Benzaldehyde:NAD+ oxidoreductase (EC 1.2.1.28), encoded by k141_710152_2822_1512. KEGG R01419, R01486; MetaNetX MNXR96365.
- H2O + NADP + p-Tolualdehyde ⇌ 2 H+ + NADPH + Toluate in the cytosol. p-Methylbenzaldehyde:NADP+ oxidoreductase (EC 1.2.1.7), encoded by k141_710152_2822_1512. KEGG R05289; MetaNetX MNXR109459.
- H2O + NADP + o-Tolualdehyde ⇌ 2 H+ + NADPH + o-Toluate in the cytosol. rxn03934 (EC 1.2.1.7), encoded by k141_710152_2822_1512. KEGG R05663; MetaNetX MNXR109745.
- H2O + NADP + m-Tolualdehyde ⇌ 2 H+ + NADPH + m-toluate in the cytosol. rxn03935 (EC 1.2.1.7), encoded by k141_710152_2822_1512. KEGG R05664; MetaNetX MNXR109746.
- H2O + NAD + 3-Hydroxybenzaldehyde ⇌ 2 H+ + NADH + 3-Hydroxybenzoate in the cytosol. 3-hydroxybenzaldehyde:NAD+ oxidoreductase (EC 1.2.1.28), encoded by k141_710152_2822_1512. KEGG R07667; MetaNetX MNXR111262.